AGORA2 Enterococcus faecium E1626: Inositol phosphate metabolism
Organism: Enterococcus faecium E1626
3 reactions and 1 gene.

1. Myo-Inositol 1-Phosphatase, EC 3.1.3.25
   Water + 1D-myo-inositol 1-phosphate(2-) -> myo-inositol + hydrogenphosphate  (cytosol)
   Genes: OIQ_RS09880

2. Myo-Inositol 3-Phosphatase, EC 3.1.3.25
   Water + 1D-myo-inositol 3-phosphate(2-) -> myo-inositol + hydrogenphosphate  (cytosol)
   Genes: OIQ_RS09880

3. Myo-Inositol 4-Phosphatase, EC 3.1.3.25
   Water + 1D-myo-inositol 4-phosphate(2-) -> myo-inositol + hydrogenphosphate  (cytosol)
   Genes: OIQ_RS09880